Pathway: Aminoacyl-tRNA biosynthesis - Francisella tularensis subsp. tularensis SCHU S4
KEGG pathway ftu00970
Organism: Francisella tularensis subsp. tularensis SCHU S4 (Prokaryotes > Bacteria > other Gammaproteobacteria > Francisella)
Projected from a reference pathway through KEGG orthologs, so not all of it need apply to this organism.
Class: Genetic Information Processing > Translation

## Reactions
- L-Tyrosine => L-Tyrosyl-tRNA(Tyr). ATP + L-Tyrosine + tRNA(Tyr) <=> AMP + Diphosphate + L-Tyrosyl-tRNA(Tyr) (R02918, EC 6.1.1.1). Catalysed by tyrosyl-tRNA synthetase: tyrS (FTT_0691).
- L-Alanine => L-Alanyl-tRNA. ATP + L-Alanine + tRNA(Ala) <=> AMP + Diphosphate + L-Alanyl-tRNA (R03038, EC 6.1.1.7). Catalysed by alanyl-tRNA synthetase: alaS (FTT_1096c).
- L-Arginine => L-Arginyl-tRNA(Arg). ATP + L-Arginine + tRNA(Arg) <=> AMP + Diphosphate + L-Arginyl-tRNA(Arg) (R03646, EC 6.1.1.19). Catalysed by arginyl-tRNA synthetase: argS (FTT_0466c).
- L-Asparaginyl-tRNA(Asn) => L-Aspartyl-tRNA(Asn). L-Asparaginyl-tRNA(Asn) + L-Glutamate + Orthophosphate + ADP <=> L-Aspartyl-tRNA(Asn) + L-Glutamine + ATP + H2O (R04212, EC 6.3.5.6). Catalysed by aspartyl-tRNA(Asn)/glutamyl-tRNA(Gln) amidotransferase subunit A: gatA (FTT_0020); aspartyl-tRNA(Asn)/glutamyl-tRNA(Gln) amidotransferase subunit B: gatB (FTT_0021); aspartyl-tRNA(Asn)/glutamyl-tRNA(Gln) amidotransferase subunit C: gatC (FTT_0019).
- L-Cysteine => L-Cysteinyl-tRNA(Cys). ATP + L-Cysteine + tRNA(Cys) <=> AMP + Diphosphate + L-Cysteinyl-tRNA(Cys) (R03650, EC 6.1.1.16). Catalysed by cysteinyl-tRNA synthetase: cysS (FTT_1616).
- L-Glutamine => Glutaminyl-tRNA. ATP + L-Glutamine + tRNA(Gln) <=> AMP + Diphosphate + Glutaminyl-tRNA (R03652, EC 6.1.1.18). Catalysed by glutaminyl-tRNA synthetase: glnS (FTT_0448c).
- Glutaminyl-tRNA => L-Glutamyl-tRNA(Gln). Glutaminyl-tRNA + L-Glutamate + Orthophosphate + ADP <=> L-Glutamyl-tRNA(Gln) + L-Glutamine + ATP + H2O (R03905, EC 6.3.5.7). Catalysed by aspartyl-tRNA(Asn)/glutamyl-tRNA(Gln) amidotransferase subunit A: gatA; aspartyl-tRNA(Asn)/glutamyl-tRNA(Gln) amidotransferase subunit B: gatB; aspartyl-tRNA(Asn)/glutamyl-tRNA(Gln) amidotransferase subunit C: gatC.
- Glycine => Glycyl-tRNA(Gly). ATP + Glycine + tRNA(Gly) <=> AMP + Diphosphate + Glycyl-tRNA(Gly) (R03654, EC 6.1.1.14). Catalysed by glycyl-tRNA synthetase alpha chain: glyQ (FTT_0419); glycyl-tRNA synthetase beta chain: glyS (FTT_0764).
- L-Histidine => L-Histidyl-tRNA(His). ATP + L-Histidine + tRNA(His) <=> AMP + Diphosphate + L-Histidyl-tRNA(His) (R03655, EC 6.1.1.21). Catalysed by histidyl-tRNA synthetase: hisS (FTT_0052).
- L-Isoleucine => L-Isoleucyl-tRNA(Ile). ATP + L-Isoleucine + tRNA(Ile) <=> AMP + Diphosphate + L-Isoleucyl-tRNA(Ile) (R03656, EC 6.1.1.5). Catalysed by isoleucyl-tRNA synthetase: ileS (FTT_0915c).
- L-Leucine => L-Leucyl-tRNA. ATP + L-Leucine + tRNA(Leu) <=> AMP + Diphosphate + L-Leucyl-tRNA (R03657, EC 6.1.1.4). Catalysed by leucyl-tRNA synthetase: leuS (FTT_0990).
- L-Lysine => L-Lysyl-tRNA. ATP + L-Lysine + tRNA(Lys) <=> AMP + Diphosphate + L-Lysyl-tRNA (R03658, EC 6.1.1.6). Catalysed by lysyl-tRNA synthetase, class II: lysU (FTT_0192).
- L-Methionine => L-Methionyl-tRNA. ATP + L-Methionine + tRNA(Met) <=> AMP + Diphosphate + L-Methionyl-tRNA (R03659, EC 6.1.1.10). Catalysed by methionyl-tRNA synthetase: metG (FTT_1290).
- L-Methionyl-tRNA + 10-Formyltetrahydrofolate <=> Tetrahydrofolate + N-Formylmethionyl-tRNA (R03940, EC 2.1.2.9). Catalysed by methionyl-tRNA formyltransferase: fmt (FTT_0925).
- L-Phenylalanine => L-Phenylalanyl-tRNA(Phe). ATP + L-Phenylalanine + tRNA(Phe) <=> AMP + Diphosphate + L-Phenylalanyl-tRNA(Phe) (R03660, EC 6.1.1.20). Catalysed by phenylalanyl-tRNA synthetase alpha chain: pheS (FTT_1003c); phenylalanyl-tRNA synthetase beta chain: pheT (FTT_1002c).
- L-Proline => L-Prolyl-tRNA(Pro). ATP + L-Proline + tRNA(Pro) <=> AMP + Diphosphate + L-Prolyl-tRNA(Pro) (R03661, EC 6.1.1.15). Catalysed by prolyl-tRNA synthetase: proS (FTT_1412).
- L-Serine => L-Seryl-tRNA(Ser). ATP + L-Serine + tRNA(Ser) <=> AMP + Diphosphate + L-Seryl-tRNA(Ser) (R03662, EC 6.1.1.11). Catalysed by seryl-tRNA synthetase: serS (FTT_1330).
- L-Threonine => L-Threonyl-tRNA(Thr). ATP + L-Threonine + tRNA(Thr) <=> AMP + Diphosphate + L-Threonyl-tRNA(Thr) (R03663, EC 6.1.1.3). Catalysed by threonyl-tRNA synthetase: thrS (FTT_0817).
- L-Tryptophan => L-Tryptophanyl-tRNA(Trp). ATP + L-Tryptophan + tRNA(Trp) <=> AMP + Diphosphate + L-Tryptophanyl-tRNA(Trp) (R03664, EC 6.1.1.2). Catalysed by tryptophanyl-tRNA synthetase: trpS (FTT_1488).
- L-Valine => L-Valyl-tRNA(Val). ATP + L-Valine + tRNA(Val) <=> AMP + Diphosphate + L-Valyl-tRNA(Val) (R03665, EC 6.1.1.9). Catalysed by valyl-tRNA synthetase: valS (FTT_0299).
- L-Aspartate => L-Aspartyl-tRNA(Asp). tRNA(Asp) + L-Aspartate + ATP <=> L-Aspartyl-tRNA(Asp) + Diphosphate + AMP (R05577, EC 6.1.1.12). Catalysed by aspartyl-tRNA synthetase: aspS (FTT_0007).
- L-Glutamate => L-Glutamyl-tRNA(Glu). tRNA(Glu) + L-Glutamate + ATP <=> L-Glutamyl-tRNA(Glu) + Diphosphate + AMP (R05578, EC 6.1.1.17). Catalysed by glutamyl-tRNA synthetase: gltX (FTT_0307).
- L-Serine => L-Seryl-tRNA(Sec). ATP + L-Serine + tRNA(Sec) <=> AMP + Diphosphate + L-Seryl-tRNA(Sec) (R08218, EC 6.1.1.11). Catalysed by seryl-tRNA synthetase: serS.

## Other genes on the map
- FTT_t18: tRNA-Ala [K14218]
- FTT_t35: tRNA-Ala [K14218]
- FTT_t23: tRNA-Ala [K14218]
- FTT_t30: tRNA-Arg [K14219]
- FTT_t13: tRNA-Arg [K14219]
- FTT_t34: tRNA-Arg [K14219]
- FTT_t28: tRNA-Asn [K14220]
- FTT_t37: tRNA-Asp [K14221]
- FTT_t26: tRNA-Cys [K14222]
- FTT_t07: tRNA-Gln [K14223]
- FTT_t08: tRNA-Glu [K14224]
- FTT_t27: tRNA-Gly [K14225]
- FTT_t31: tRNA-Gly [K14225]
- FTT_t04: tRNA-Gly [K14225]
- FTT_t14: tRNA-His [K14226]
- FTT_t19: tRNA-Ile [K14227]
- FTT_t24: tRNA-Ile [K14227]
- FTT_t36: tRNA-Ile [K14227]
- FTT_t25: tRNA-Leu [K14228]
- FTT_t29: tRNA-Leu [K14228]
- FTT_t15: tRNA-Leu [K14228]
- FTT_t02: tRNA-Leu [K14228]
- FTT_t22: tRNA-Lys [K14229]
- FTT_t32: tRNA-Met [K14230]
- FTT_t33: tRNA-Met [K14230]
- FTT_t01: tRNA-Met [K14230]
- FTT_t11: tRNA-Phe [K14231]
- FTT_t12: tRNA-Pro [K14232]
- FTT_t21: tRNA-Ser [K14233]
- FTT_t10: tRNA-Ser [K14233]
- FTT_t16: tRNA-Ser [K14233]
- FTT_t05: tRNA-Thr [K14234]
- FTT_t38: tRNA-Thr [K14234]
- FTT_t06: tRNA-Trp [K14235]
- FTT_t03: tRNA-Tyr [K14236]
- FTT_t17: tRNA-Val [K14237]
- FTT_t20: tRNA-Val [K14237]
- FTT_t09: tRNA-Val [K14237]
